# Fatty acid metabolism - Cytobacillus pseudoceanisediminis
KEGG pathway cpss01212
Organism: Cytobacillus pseudoceanisediminis (Prokaryotes > Bacteria > Bacilli > Cytobacillus)
Projected from a reference pathway through KEGG orthologs, so not all of it need apply to this organism.
Only part of this genome's gene assignments is listed here.
Class: Pathway map

beta-Oxidation (module M00087, complete in this genome):
1. Palmitoyl-CoA => trans-Hexadec-2-enoyl-CoA. Palmitoyl-CoA + FAD <=> trans-Hexadec-2-enoyl-CoA + FADH2 (R01279, EC 1.3.8.7). Catalysed by acyl-CoA dehydrogenase: M5V91_07370.
2. trans-Hexadec-2-enoyl-CoA <=> (S)-3-Hydroxyhexadecanoyl-CoA. (S)-3-Hydroxyhexadecanoyl-CoA <=> trans-Hexadec-2-enoyl-CoA + H2O (R04738, EC 4.2.1.17). Catalysed by enoyl-CoA hydratase: M5V91_09395; enoyl-CoA hydratase: M5V91_27375.
3. (S)-3-Hydroxyhexadecanoyl-CoA <=> 3-Oxopalmitoyl-CoA. Reaction R04737.
4. 3-Oxopalmitoyl-CoA <=> Tetradecanoyl-CoA + Acetyl-CoA. Tetradecanoyl-CoA + Acetyl-CoA <=> CoA + 3-Oxopalmitoyl-CoA (R03991, EC 2.3.1.16). Catalysed by acetyl-CoA acyltransferase: M5V91_25400.
5. Tetradecanoyl-CoA => trans-Tetradec-2-enoyl-CoA. Tetradecanoyl-CoA + FAD <=> trans-Tetradec-2-enoyl-CoA + FADH2 (R03990, EC 1.3.8.7). Catalysed by acyl-CoA dehydrogenase: M5V91_07370.
6. trans-Tetradec-2-enoyl-CoA <=> (S)-3-Hydroxytetradecanoyl-CoA. (S)-3-Hydroxytetradecanoyl-CoA <=> trans-Tetradec-2-enoyl-CoA + H2O (R04740, EC 4.2.1.17). Catalysed by enoyl-CoA hydratase: M5V91_09395; enoyl-CoA hydratase: M5V91_27375.
7. (S)-3-Hydroxytetradecanoyl-CoA <=> 3-Oxotetradecanoyl-CoA. Reaction R04739.
8. 3-Oxotetradecanoyl-CoA <=> Lauroyl-CoA + Acetyl-CoA. Lauroyl-CoA + Acetyl-CoA <=> CoA + 3-Oxotetradecanoyl-CoA (R03858, EC 2.3.1.16). Catalysed by acetyl-CoA acyltransferase: M5V91_25400.
9. Lauroyl-CoA => 2-trans-Dodecenoyl-CoA. Lauroyl-CoA + FAD <=> 2-trans-Dodecenoyl-CoA + FADH2 (R03857, EC 1.3.8.7). Catalysed by acyl-CoA dehydrogenase: M5V91_07370.
10. 2-trans-Dodecenoyl-CoA <=> (S)-3-Hydroxydodecanoyl-CoA. (S)-3-Hydroxydodecanoyl-CoA <=> 2-trans-Dodecenoyl-CoA + H2O (R04170, EC 4.2.1.17). Catalysed by enoyl-CoA hydratase: M5V91_09395; enoyl-CoA hydratase: M5V91_27375.
11. (S)-3-Hydroxydodecanoyl-CoA <=> 3-Oxododecanoyl-CoA. Reaction R04741.
12. 3-Oxododecanoyl-CoA <=> Decanoyl-CoA + Acetyl-CoA. Decanoyl-CoA + Acetyl-CoA <=> CoA + 3-Oxododecanoyl-CoA (R04742, EC 2.3.1.16). Catalysed by acetyl-CoA acyltransferase: M5V91_25400.
13. Decanoyl-CoA => trans-Dec-2-enoyl-CoA. Decanoyl-CoA + FAD <=> trans-Dec-2-enoyl-CoA + FADH2 (R04754, EC 1.3.8.7). Catalysed by acyl-CoA dehydrogenase: M5V91_07370.
14. trans-Dec-2-enoyl-CoA <=> (S)-Hydroxydecanoyl-CoA. (S)-Hydroxydecanoyl-CoA <=> trans-Dec-2-enoyl-CoA + H2O (R04744, EC 4.2.1.17). Catalysed by enoyl-CoA hydratase: M5V91_09395; enoyl-CoA hydratase: M5V91_27375.
15. (S)-Hydroxydecanoyl-CoA <=> 3-Oxodecanoyl-CoA. Reaction R04743.
16. 3-Oxodecanoyl-CoA <=> Octanoyl-CoA + Acetyl-CoA. Octanoyl-CoA + Acetyl-CoA <=> CoA + 3-Oxodecanoyl-CoA (R03778, EC 2.3.1.16). Catalysed by acetyl-CoA acyltransferase: M5V91_25400.
17. Octanoyl-CoA => trans-Oct-2-enoyl-CoA. Octanoyl-CoA + FAD <=> trans-Oct-2-enoyl-CoA + FADH2 (R03777, EC 1.3.8.7). Catalysed by acyl-CoA dehydrogenase: M5V91_07370.
18. trans-Oct-2-enoyl-CoA <=> (S)-3-Hydroxyoctanoyl-CoA. (S)-3-Hydroxyoctanoyl-CoA <=> trans-Oct-2-enoyl-CoA + H2O (R04746, EC 4.2.1.17). Catalysed by enoyl-CoA hydratase: M5V91_09395; enoyl-CoA hydratase: M5V91_27375.
19. (S)-3-Hydroxyoctanoyl-CoA <=> 3-Oxooctanoyl-CoA. Reaction R04745.
20. 3-Oxooctanoyl-CoA <=> Hexanoyl-CoA + Acetyl-CoA. Hexanoyl-CoA + Acetyl-CoA <=> CoA + 3-Oxooctanoyl-CoA (R04747, EC 2.3.1.16). Catalysed by acetyl-CoA acyltransferase: M5V91_25400.
21. Hexanoyl-CoA => trans-Hex-2-enoyl-CoA. Hexanoyl-CoA + FAD <=> trans-Hex-2-enoyl-CoA + FADH2 (R04751, EC 1.3.8.1, 1.3.8.7). Catalysed by butyryl-CoA dehydrogenase: M5V91_23115; acyl-CoA dehydrogenase: M5V91_07370.
22. trans-Hex-2-enoyl-CoA <=> (S)-Hydroxyhexanoyl-CoA. (S)-Hydroxyhexanoyl-CoA <=> trans-Hex-2-enoyl-CoA + H2O (R04749, EC 4.2.1.17). Catalysed by enoyl-CoA hydratase: M5V91_09395.
23. (S)-Hydroxyhexanoyl-CoA <=> 3-Oxohexanoyl-CoA. Reaction R04748.
24. 3-Oxohexanoyl-CoA <=> Butanoyl-CoA + Acetyl-CoA. Acetyl-CoA + Butanoyl-CoA <=> CoA + 3-Oxohexanoyl-CoA (R01177, EC 2.3.1.16, 2.3.1.9). Catalysed by acetyl-CoA C-acetyltransferase: M5V91_14290, M5V91_23100; acetyl-CoA acyltransferase: M5V91_25400.
25. Butanoyl-CoA <=> Crotonoyl-CoA. Butanoyl-CoA + FAD <=> FADH2 + Crotonoyl-CoA (R01175, EC 1.3.8.1, 1.3.8.7). Catalysed by butyryl-CoA dehydrogenase: M5V91_23115; acyl-CoA dehydrogenase: M5V91_07370.
26. Crotonoyl-CoA <=> (S)-3-Hydroxybutanoyl-CoA. (S)-3-Hydroxybutanoyl-CoA <=> Crotonoyl-CoA + H2O (R03026, EC 4.2.1.17). Catalysed by enoyl-CoA hydratase: M5V91_09395; enoyl-CoA hydratase: M5V91_27375.
27. (S)-3-Hydroxybutanoyl-CoA <=> Acetoacetyl-CoA. Reaction R01975.
28. Acetoacetyl-CoA <=> Acetyl-CoA. 2 Acetyl-CoA <=> CoA + Acetoacetyl-CoA (R00238, EC 2.3.1.16, 2.3.1.9). Catalysed by acetyl-CoA C-acetyltransferase: M5V91_14290, M5V91_23100; acetyl-CoA acyltransferase: M5V91_25400.

Further reactions:
* Acetoacetyl-[acp] => (3R)-3-Hydroxybutanoyl-[acyl-carrier protein]. (3R)-3-Hydroxybutanoyl-[acyl-carrier protein] + NADP+ <=> Acetoacetyl-[acp] + NADPH + H+ (R04533, EC 1.1.1.100). Catalysed by 3-oxoacyl-[acyl-carrier protein] reductase: M5V91_07965.
* (3R)-3-Hydroxybutanoyl-[acyl-carrier protein] => But-2-enoyl-[acyl-carrier protein]. (3R)-3-Hydroxybutanoyl-[acyl-carrier protein] <=> But-2-enoyl-[acyl-carrier protein] + H2O (R04428, EC 4.2.1.59). Catalysed by 3-hydroxyacyl-[acyl-carrier-protein] dehydratase: fabZ (M5V91_23625).
* But-2-enoyl-[acyl-carrier protein] => Butyryl-[acp]. Butyryl-[acp] + NAD+ <=> But-2-enoyl-[acyl-carrier protein] + NADH + H+ (R04429, EC 1.3.1.9). Catalysed by enoyl-[acyl-carrier protein] reductase I: fabI (M5V91_13790); enoyl-[acyl-carrier protein] reductase II: M5V91_09360.
* But-2-enoyl-[acyl-carrier protein] => Butyryl-[acp]. Butyryl-[acp] + NADP+ <=> But-2-enoyl-[acyl-carrier protein] + NADPH + H+ (R04430, EC 1.3.1.10, 1.3.1.104). Catalysed by enoyl-[acyl-carrier protein] reductase I: fabI; enoyl-[acyl-carrier protein] reductase III: fabL (M5V91_15660).
* 3-Oxohexanoyl-[acp] => (3R)-3-Hydroxyhexanoyl-[acyl-carrier protein]. (3R)-3-Hydroxyhexanoyl-[acyl-carrier protein] + NADP+ <=> 3-Oxohexanoyl-[acp] + NADPH + H+ (R04953, EC 1.1.1.100). Catalysed by 3-oxoacyl-[acyl-carrier protein] reductase: M5V91_07965.
* (3R)-3-Hydroxyhexanoyl-[acyl-carrier protein] => trans-Hex-2-enoyl-[acp]. (3R)-3-Hydroxyhexanoyl-[acyl-carrier protein] <=> trans-Hex-2-enoyl-[acp] + H2O (R04954, EC 4.2.1.59). Catalysed by 3-hydroxyacyl-[acyl-carrier-protein] dehydratase: fabZ.
* trans-Hex-2-enoyl-[acp] => Hexanoyl-[acp]. Hexanoyl-[acp] + NAD+ <=> trans-Hex-2-enoyl-[acp] + NADH + H+ (R04955, EC 1.3.1.9). Catalysed by enoyl-[acyl-carrier protein] reductase I: fabI; enoyl-[acyl-carrier protein] reductase II: M5V91_09360.
* trans-Hex-2-enoyl-[acp] => Hexanoyl-[acp]. Hexanoyl-[acp] + NADP+ <=> trans-Hex-2-enoyl-[acp] + NADPH + H+ (R04956, EC 1.3.1.10, 1.3.1.104). Catalysed by enoyl-[acyl-carrier protein] reductase I: fabI; enoyl-[acyl-carrier protein] reductase III: fabL.
* 3-Oxooctanoyl-[acp] => (3R)-3-Hydroxyoctanoyl-[acyl-carrier protein]. (3R)-3-Hydroxyoctanoyl-[acyl-carrier protein] + NADP+ <=> 3-Oxooctanoyl-[acp] + NADPH + H+ (R04536, EC 1.1.1.100). Catalysed by 3-oxoacyl-[acyl-carrier protein] reductase: M5V91_07965.
* (3R)-3-Hydroxyoctanoyl-[acyl-carrier protein] => trans-Oct-2-enoyl-[acp]. (3R)-3-Hydroxyoctanoyl-[acyl-carrier protein] <=> trans-Oct-2-enoyl-[acp] + H2O (R04537, EC 4.2.1.59). Catalysed by 3-hydroxyacyl-[acyl-carrier-protein] dehydratase: fabZ.
* trans-Oct-2-enoyl-[acp] => Octanoyl-[acp]. Octanoyl-[acp] + NAD+ <=> trans-Oct-2-enoyl-[acp] + NADH + H+ (R04958, EC 1.3.1.9). Catalysed by enoyl-[acyl-carrier protein] reductase I: fabI; enoyl-[acyl-carrier protein] reductase II: M5V91_09360.
* trans-Oct-2-enoyl-[acp] => Octanoyl-[acp]. Octanoyl-[acp] + NADP+ <=> trans-Oct-2-enoyl-[acp] + NADPH + H+ (R04959, EC 1.3.1.10, 1.3.1.104). Catalysed by enoyl-[acyl-carrier protein] reductase I: fabI; enoyl-[acyl-carrier protein] reductase III: fabL.
* 3-Oxodecanoyl-[acp] => (3R)-3-Hydroxydecanoyl-[acyl-carrier protein]. (3R)-3-Hydroxydecanoyl-[acyl-carrier protein] + NADP+ <=> 3-Oxodecanoyl-[acp] + NADPH (R04534, EC 1.1.1.100). Catalysed by 3-oxoacyl-[acyl-carrier protein] reductase: M5V91_07965.
* (3R)-3-Hydroxydecanoyl-[acyl-carrier protein] => trans-Dec-2-enoyl-[acp]. (3R)-3-Hydroxydecanoyl-[acyl-carrier protein] <=> trans-Dec-2-enoyl-[acp] + H2O (R04535, EC 4.2.1.59). Catalysed by 3-hydroxyacyl-[acyl-carrier-protein] dehydratase: fabZ.
* trans-Dec-2-enoyl-[acp] => Decanoyl-[acp]. Decanoyl-[acp] + NAD+ <=> trans-Dec-2-enoyl-[acp] + NADH + H+ (R04961, EC 1.3.1.9). Catalysed by enoyl-[acyl-carrier protein] reductase I: fabI; enoyl-[acyl-carrier protein] reductase II: M5V91_09360.
* trans-Dec-2-enoyl-[acp] => Decanoyl-[acp]. Decanoyl-[acp] + NADP+ <=> trans-Dec-2-enoyl-[acp] + NADPH + H+ (R04962, EC 1.3.1.10, 1.3.1.104). Catalysed by enoyl-[acyl-carrier protein] reductase I: fabI; enoyl-[acyl-carrier protein] reductase III: fabL.
* 3-Oxododecanoyl-[acp] => (3R)-3-Hydroxydodecanoyl-[acyl-carrier protein]. (3R)-3-Hydroxydodecanoyl-[acyl-carrier protein] + NADP+ <=> 3-Oxododecanoyl-[acp] + NADPH + H+ (R04964, EC 1.1.1.100). Catalysed by 3-oxoacyl-[acyl-carrier protein] reductase: M5V91_07965.
* (3R)-3-Hydroxydodecanoyl-[acyl-carrier protein] => trans-Dodec-2-enoyl-[acp]. (3R)-3-Hydroxydodecanoyl-[acyl-carrier protein] <=> trans-Dodec-2-enoyl-[acp] + H2O (R04965, EC 4.2.1.59). Catalysed by 3-hydroxyacyl-[acyl-carrier-protein] dehydratase: fabZ.
* trans-Dodec-2-enoyl-[acp] => Dodecanoyl-[acyl-carrier protein]. Dodecanoyl-[acyl-carrier protein] + NAD+ <=> trans-Dodec-2-enoyl-[acp] + NADH + H+ (R04724, EC 1.3.1.9). Catalysed by enoyl-[acyl-carrier protein] reductase I: fabI; enoyl-[acyl-carrier protein] reductase II: M5V91_09360.
* trans-Dodec-2-enoyl-[acp] => Dodecanoyl-[acyl-carrier protein]. Dodecanoyl-[acyl-carrier protein] + NADP+ <=> trans-Dodec-2-enoyl-[acp] + NADPH + H+ (R04725, EC 1.3.1.10, 1.3.1.104). Catalysed by enoyl-[acyl-carrier protein] reductase I: fabI; enoyl-[acyl-carrier protein] reductase III: fabL.
* 3-Oxotetradecanoyl-[acp] => (3R)-3-Hydroxytetradecanoyl-[acyl-carrier protein]. (3R)-3-Hydroxytetradecanoyl-[acyl-carrier protein] + NADP+ <=> 3-Oxotetradecanoyl-[acp] + NADPH + H+ (R04566, EC 1.1.1.100). Catalysed by 3-oxoacyl-[acyl-carrier protein] reductase: M5V91_07965.
* (3R)-3-Hydroxytetradecanoyl-[acyl-carrier protein] => trans-Tetradec-2-enoyl-[acp]. (3R)-3-Hydroxytetradecanoyl-[acyl-carrier protein] <=> trans-Tetradec-2-enoyl-[acp] + H2O (R04568, EC 4.2.1.59). Catalysed by 3-hydroxyacyl-[acyl-carrier-protein] dehydratase: fabZ.
* trans-Tetradec-2-enoyl-[acp] => Tetradecanoyl-[acp]. Tetradecanoyl-[acp] + NAD+ <=> trans-Tetradec-2-enoyl-[acp] + NADH + H+ (R04966, EC 1.3.1.9). Catalysed by enoyl-[acyl-carrier protein] reductase I: fabI; enoyl-[acyl-carrier protein] reductase II: M5V91_09360.
* trans-Tetradec-2-enoyl-[acp] => Tetradecanoyl-[acp]. Tetradecanoyl-[acp] + NADP+ <=> trans-Tetradec-2-enoyl-[acp] + NADPH + H+ (R04967, EC 1.3.1.10, 1.3.1.104). Catalysed by enoyl-[acyl-carrier protein] reductase I: fabI; enoyl-[acyl-carrier protein] reductase III: fabL.
* 3-Oxohexadecanoyl-[acp] => (3R)-3-Hydroxypalmitoyl-[acyl-carrier protein]. (3R)-3-Hydroxypalmitoyl-[acyl-carrier protein] + NADP+ <=> 3-Oxohexadecanoyl-[acp] + NADPH + H+ (R04543, EC 1.1.1.100). Catalysed by 3-oxoacyl-[acyl-carrier protein] reductase: M5V91_07965.
* (3R)-3-Hydroxypalmitoyl-[acyl-carrier protein] => trans-Hexadec-2-enoyl-[acp]. (3R)-3-Hydroxypalmitoyl-[acyl-carrier protein] <=> trans-Hexadec-2-enoyl-[acp] + H2O (R04544, EC 4.2.1.59). Catalysed by 3-hydroxyacyl-[acyl-carrier-protein] dehydratase: fabZ.
* trans-Hexadec-2-enoyl-[acp] => Hexadecanoyl-[acp]. Hexadecanoyl-[acp] + NAD+ <=> trans-Hexadec-2-enoyl-[acp] + NADH + H+ (R04969, EC 1.3.1.9). Catalysed by enoyl-[acyl-carrier protein] reductase I: fabI; enoyl-[acyl-carrier protein] reductase II: M5V91_09360.
* trans-Hexadec-2-enoyl-[acp] => Hexadecanoyl-[acp]. Hexadecanoyl-[acp] + NADP+ <=> trans-Hexadec-2-enoyl-[acp] + NADPH + H+ (R04970, EC 1.3.1.10, 1.3.1.104). Catalysed by enoyl-[acyl-carrier protein] reductase I: fabI; enoyl-[acyl-carrier protein] reductase III: fabL.
* Acetyl-CoA => Malonyl-CoA. ATP + Acetyl-CoA + HCO3- <=> ADP + Orthophosphate + Malonyl-CoA (R00742, EC 6.4.1.2). Catalysed by acetyl-CoA carboxylase carboxyl transferase subunit beta: accD (M5V91_27140); acetyl-CoA carboxylase biotin carboxyl carrier protein: accB (M5V91_00725).
* Malonyl-CoA => Malonyl-[acyl-carrier protein]. Malonyl-CoA + Acyl-carrier protein <=> CoA + Malonyl-[acyl-carrier protein] (R01626, EC 2.3.1.39). Catalysed by [acyl-carrier-protein] S-malonyltransferase: fabD (M5V91_12060).
* 3-Oxostearoyl-[acp] => (3R)-3-Hydroxyoctadecanoyl-[acyl-carrier protein]. 3-Oxostearoyl-[acp] + NADPH + H+ <=> (3R)-3-Hydroxyoctadecanoyl-[acyl-carrier protein] + NADP+ (R07763, EC 1.1.1.100). Catalysed by 3-oxoacyl-[acyl-carrier protein] reductase: M5V91_07965.
* (3R)-3-Hydroxyoctadecanoyl-[acyl-carrier protein] => (2E)-Octadecenoyl-[acp]. (3R)-3-Hydroxyoctadecanoyl-[acyl-carrier protein] <=> (2E)-Octadecenoyl-[acp] + H2O (R07764, EC 2.3.1.-, 4.2.1.-). Catalysed by 3-hydroxyacyl-[acyl-carrier-protein] dehydratase: fabZ.
* (2E)-Octadecenoyl-[acp] => Octadecanoyl-[acyl-carrier protein]. (2E)-Octadecenoyl-[acp] + NADH + H+ <=> Octadecanoyl-[acyl-carrier protein] + NAD+ (R07765, EC 1.3.1.9). Catalysed by enoyl-[acyl-carrier protein] reductase I: fabI; enoyl-[acyl-carrier protein] reductase II: M5V91_09360.

Modules complete in this genome:
* beta-Oxidation (M00087)
